Folate biosynthesis in Corynebacterium tuscaniense DNF00037
Subsystem of 1401064.3 (emmamglass/ProbioticsAndWomensHealth), a genome-scale metabolic model of Corynebacterium tuscaniense DNF00037. It holds 13 reactions and 14 genes.
The model file names no subsystems; reactions are grouped by the subsystem or pathway that their identifiers have in BiGG, VMH, KEGG or MetaCyc, so a group may be only a fragment of its pathway.
Gene identifiers with a prefix, such as cuv:CUREI_07675, appear to be sequence matches in KEGG and can belong to other species.

1. Aminodeoxychorismate Synthase, EC 2.6.1.85
   L-Glutamine + Chorismate ⇌ ADC + L-Glutamate  (cytosol)
   Genes: cuv:CUREI_07675 or cvt:B843_01220 or rha:RHA1_ro06665

2. 7,8-dihydrofolate synthetase, EC 6.3.2.12, 6.3.2.17
   ATP + L-Glutamate + Dihydropteroate → Dihydrofolate + ADP + Phosphate + H+  (cytosol)
   Genes: cuv:CUREI_08870

3. Aminodeoxychorismate Lyase, EC 4.1.3.38
   ADC → Pyruvate + H+ + ABEE  (cytosol)
   Genes: cii:CIMIT_09975

4. (2-amino-4-hydroxy-7,8-dihydropteridin-6-yl)methyl-diphosphate:4-aminobenzoate 2-amino-4-hydroxydihydropteridine-6-methenyltransferase, EC 2.5.1.15
   ABEE + 2-Amino-4-hydroxy-6-hydroxymethyl-7-8-dihydropteridinediphosphate → Dihydropteroate + PPi  (cytosol)
   Genes: cdo:CDOO_05595 or cii:CIMIT_10275

5. 2-Amino-4-hydroxy-6-hydroxymethyl-7,8-dihydropteridine:4-, EC 2.5.1.15
   6-hydroxymethyl dihydropterin + ABEE ⇌ H2O + Dihydropteroate  (cytosol)
   Genes: cdo:CDOO_05595 or cii:CIMIT_10275

6. Gtp 8,9-Hydrolase, EC 3.5.4.16
   H2O + GTP → Formamidopyrimidine nucleoside triphosphate + H+  (cytosol)
   Genes: lte:JMUB4039_1986 or chm:B842_11265

7. Formamidopyrimidine Nucleoside Triphosphate Amidohydrolase, EC 3.5.4.16
   H2O + Formamidopyrimidine nucleoside triphosphate ⇌ 2,5-Diaminopyrimidine nucleoside triphosphate + Formate + H+  (cytosol)
   Genes: lte:JMUB4039_1986 or chm:B842_11265

8. 2,5-Diaminopyrimidine Nucleoside Triphosphate Mutase, EC 3.5.4.16
   2,5-Diaminopyrimidine nucleoside triphosphate ⇌ 2,5-Diamino-6-(5'-triphosphoryl-3',4'-trihydroxy-2'-oxopentyl)- amino-4-oxopyrimidine  (cytosol)
   Genes: lte:JMUB4039_1986 or chm:B842_11265

9. 2-Amino-4-Hydroxy-6-(Erythro-1,2,3-Trihydroxypropyl) Dihydropteridine Triphosphate Hydrolase, EC 3.5.4.16
   2,5-Diamino-6-(5'-triphosphoryl-3',4'-trihydroxy-2'-oxopentyl)- amino-4-oxopyrimidine → 7,8-Dihydroneopterin 3'-triphosphate + H2O  (cytosol)
   Genes: lte:JMUB4039_1986 or chm:B842_11265

10. 2-Amino-4-Hydroxy-6-(Erythro-1,2,3-Trihydroxypropyl) Dihydropteridine Triphosphate Phosphohydrolase (Alkaline Optimum), EC 3.1.3.1
   3 H2O + 7,8-Dihydroneopterin 3'-triphosphate → 3 Phosphate + 2 H+ + Dihydroneopterin  (cytosol)
   Genes: llm:llmg_1854

11. Dihydroneopterin Aldolase, EC 4.1.2.25
   Dihydroneopterin ⇌ Glycolaldehyde + 6-hydroxymethyl dihydropterin  (cytosol)
   Genes: cgv:CGLAU_10755

12. 2-amino-4-hydroxy-6-hydroxymethyldihydropteridine diphosphokinase, EC 2.7.6.3
   ATP + 6-hydroxymethyl dihydropterin ⇌ AMP + 2 H+ + 2-Amino-4-hydroxy-6-hydroxymethyl-7-8-dihydropteridinediphosphate  (cytosol)
   Genes: csan:E3227_05515

13. Molybdenum Cofactor Biosynthesis Protein 1, EC 4.1.99.18
   H2O + GTP → 8-amino-2,12,12-trihydroxy-4,4a,5a,6,9,10,11,11a,12,12a-decahydro-[1,3,2]dioxaphosphinino[4',5':5,6]pyrano[3,2-g]pteridine 2-oxide + PPi + H+  (cytosol)
   Genes: aey:CDG81_02605 or mtuh:I917_06110

Genes: cdo:CDOO_05595, cii:CIMIT_10275, cuv:CUREI_07675, cvt:B843_01220, rha:RHA1_ro06665, cii:CIMIT_09975, lte:JMUB4039_1986, chm:B842_11265, cuv:CUREI_08870, cgv:CGLAU_10755, csan:E3227_05515, llm:llmg_1854, aey:CDG81_02605, mtuh:I917_06110